One subsystem of AGORA2 Clostridioides difficile QCD 23m63, a genome-scale metabolic model of Clostridioides difficile QCD 23m63, version 2.01: 4 reactions and 7 genes.

1. Adenine Phosphoribosyltransferase, EC 2.4.2.7, 2.4.2.8
   Adenine + 5-Phospho-alpha-D-ribose 1-diphosphate => AMP + Diphosphate  (cytosol)
   Genes: QAE_RS0213575 or WP_003422918.1

2. Guanine Phosphoribosyltransferase, EC 2.4.2.22, 2.4.2.7, 2.4.2.8
   Guanine + 5-Phospho-alpha-D-ribose 1-diphosphate => GMP + Diphosphate  (cytosol)
   Genes: QAE_RS0215845 or QAE_RS0213250

3. Hypoxanthine Phosphoribosyltransferase (Hypoxanthine), EC 2.4.2.8
   Hypoxanthine + 5-Phospho-alpha-D-ribose 1-diphosphate => IMP + Diphosphate  (cytosol)
   Genes: QAE_RS0215845 or QAE_RS0213250

4. uracil phosphoribosyltransferase, EC 2.4.2.9
   5-Phospho-alpha-D-ribose 1-diphosphate + uracil => Diphosphate + UMP  (cytosol)
   Genes: QAE_RS0212780 and (WP_003421379.1 or QAE_RS0217100 or QAE_RS0212780)

Genes: QAE_RS0213575, WP_003422918.1, QAE_RS0215845, QAE_RS0213250, QAE_RS0212780, WP_003421379.1, QAE_RS0217100

Subsystem: Nucleotide salvage pathway